One subsystem of AGORA 1.03 Schlesneria paludicola DSM 18645, a genome-scale metabolic model of Schlesneria paludicola DSM 18645: 12 reactions and 13 genes.

reaction | equation | compartment | EC | gene rule | PMID
N-Acetylglucosamine Kinase | N-acetyl-D-glucosamine + ATP => N-acetyl-D-glucosamine 6-phosphate(2-) + ADP + H+ | cytosol | 2.7.1.59 | - | -
N-Acetylglucosamine-6-Phosphate Deacetylase | N-acetyl-D-glucosamine 6-phosphate(2-) + H2O => acetate + D-Glucosamine 6-phosphate | cytosol | 3.5.1.25 | g.24393.CDS.995 | -
N-Acetylglucosamine-6-Phosphate Synthase | Acetyl-CoA + D-Glucosamine 6-phosphate => N-acetyl-D-glucosamine 6-phosphate(2-) + CoA + H+ | cytosol | - | g.24393.CDS.760 | -
Glucosamine-6-Phosphate Deaminase | D-Glucosamine 6-phosphate + H2O => D-Fructose 6-phosphate + Ammonium | cytosol | 3.5.99.6 | - | -
Glutamine-Fructose-6-Phosphate Transaminase | D-Fructose 6-phosphate + L-glutamine => D-Glucosamine 6-phosphate + L-glutamate(1-) | cytosol | 2.6.1.16 | 1123242.3.peg.1725 | -
CMP Sialic Acid Synthase | N-acetylneuraminate + CTP => CMP-N-acetyl-beta-neuraminate(2-) + Diphosphate | cytosol | - | g.24393.CDS.2390 | -
UDP-N-Acetylglucosamine Diphosphorylase | N-Acetyl-D-glucosamine 1-phosphate + H+ + UTP => Diphosphate + UDP-N-acetyl-alpha-D-glucosamine(2-) | cytosol | 2.7.7.23 | 1123242.3.peg.8065 | -
UDP-N-acetylglucosamine 2-epimerase | UDP-N-acetyl-alpha-D-glucosamine(2-) <=> UDP-N-acetyl-D-mannosamine | cytosol | 5.1.3.14 | g.24393.CDS.1376 | -
UDP-N-acetyl-D-glucosamine 2-epimerase (Hydrolysis) | H2O + UDP-N-acetyl-alpha-D-glucosamine(2-) <=> N-acetyl-D-mannosamine + H+ + UDP | cytosol | 3.2.1.183, 5.1.3.14, 5.1.3.7 | g.24393.CDS.1376 | -
UDP-N-Acetylglucosamine 4-Epimerase | UDP-N-acetyl-alpha-D-glucosamine(2-) <=> UDP-N-acetyl-D-galactosamine(2-) | cytosol | 5.1.3.2, 5.1.3.7 | g.24393.CDS.4351 or g.24393.CDS.8392 or g.24393.CDS.3097 or g.24393.CDS.6168 or g.24393.CDS.2256 | -
UDP-N-acetylglucosamine acyltransferase | (R)-3-Hydroxytetradecanoyl-[acyl-carrier protein] + UDP-N-acetyl-alpha-D-glucosamine(2-) <=> acyl carrier protein + UDP-3-O-(3-hydroxytetradecanoyl)-N-acetylglucosamine | cytosol | 2.3.1.129 | g.24393.CDS.8269 | -
UDP-N-acetylglucosamine 1-carboxyvinyltransferase (EC 2.5.1.7) | Phosphoenolpyruvate + UDP-N-acetyl-alpha-D-glucosamine(2-) <=> phosphate + UDP-N-acetyl-3-O-(1-carboxyvinyl)-D-glucosamine | cytosol | 2.5.1.7 | g.24393.CDS.3386 | -

Subsystem: Aminosugar metabolism